One subsystem of Path2Models BMID000000140706, a genome-scale metabolic model of Uncultured methanogenic archaeon RC-I: 17 reactions and 23 genes.
The model assigns no subsystems; reactions are grouped by the KEGG pathway of their KEGG reaction, so a group may be only a fragment of its pathway. Arrows are two-way because the pipeline did not curate directions.

reaction | equation | compartment | EC | gene rule | PMID
ATP:L-aspartate 4-phosphotransferase | ATP + L-aspartate(1-) <-> 4-phosphonato-L-aspartic acid(2-) + ADP | intracellular | 2.7.2.4 | RCI_RS06215 [RCIX1827] or MetaCyc_GH5P_1113_MONOMER | -
L-Aspartate-4-semialdehyde:NADP+ oxidoreductase (phosphorylating) | H(+) + 4-phosphonato-L-aspartic acid(2-) + NADPH <-> L-aspartate 4-semialdehyde + NADP(+) + phosphate | intracellular | 1.2.1.11 | asd [RCIX722] or MetaCyc_GH5P_2311_MONOMER or MetaCyc_GH5P_1933_MONOMER | -
L-Homoserine:NAD+ oxidoreductase | H(+) + NADH(2-) + L-aspartate 4-semialdehyde <-> L-homoserine zwitterion + NAD(+) | intracellular | 1.1.1.3 | RCI_RS14010 [LRC427] | -
L-homoserine:NADP+ oxidoreductase | H(+) + L-aspartate 4-semialdehyde + NADPH <-> L-homoserine zwitterion + NADP(+) | intracellular | 1.1.1.3 | RCI_RS14010 [LRC427] or MetaCyc_GH5P_2537_MONOMER | -
2,3,4,5-Tetrahydrodipicolinate:NADP+ oxidoreductase | H(+) + NADPH + (S)-2,3-dihydrodipicolinate <-> (S)-2,3,4,5-tetrahydrodipicolinate(2-) + NADP(+) | intracellular | 1.3.1.26 | dapB [RCIX734] or MetaCyc_GH5P_1925_MONOMER | -
LL-2,6-diaminoheptanedioate:2-oxoglutarate aminotransferase | H(+) + H2O + (S)-2,3,4,5-tetrahydrodipicolinate(2-) + L-glutamate <-> 2-oxoglutarate + (2S,6S)-2,6-diaminopimelic acid dizwitterion | intracellular | 2.6.1.83 | RCI_RS05700 [RCIX1962] | -
LL-2,6-Diaminoheptanedioate 2-epimerase | (2S,6S)-2,6-diaminopimelic acid dizwitterion <-> meso-2,6-diaminopimelic acid dizwitterion | intracellular | 5.1.1.7 | dapF [RCIX1964] or MetaCyc_GH5P_1008_MONOMER | -
meso-2,6-diaminoheptanedioate carboxy-lyase (L-lysine-forming) | H(+) + meso-2,6-diaminopimelic acid dizwitterion <-> CO(2) + L-lysinium(1+) | intracellular | 4.1.1.20 | lysA [RCIX1963] or MetaCyc_GH5P_1009_MONOMER | -
(1R,2S)-1-hydroxybutane-1,2,4-tricarboxylate:NAD+ oxidoreductase (decarboxylating) | NAD(+) + (1R,2S)-homoisocitrate <-> NADH(2-) + CO(2) + 2-oxoadipate(2-) | intracellular | 1.1.1.286, 1.1.1.87 | RCI_RS02950 [RCIX2644] | -
L-2-aminoadipate:2-oxoglutarate aminotransferase | 2-oxoglutarate + L-2-aminoadipate <-> 2-oxoadipate(2-) + L-glutamate | intracellular | 2.6.1.39 | RCI_RS02435 [RRC4] | -
N-Succinyl-L-2,6-diaminoheptanedioate:2-oxoglutarate amino-transferase | L-2-succinylamino-6-oxoheptanedioate(3-) + L-glutamate <-> N-(3-carboxylatopropionyl)-LL-2,6-diaminopimelate(2-) + 2-oxoglutarate | intracellular | 2.6.1.17 | RCI_RS07115 [RCIX1575] | -
acetyl-CoA:2-oxoglutarate C-acetyltransferase (thioester-hydrolysing, carboxymethyl forming) | H2O + 2-oxoglutarate + acetyl-CoA(4-) <-> H(+) + (2R)-homocitrate + CoA | intracellular | 2.3.3.14, 4.1.3.21 | RCI_RS02935 [RCIX2647] | -
2-Hydroxybutane-1,2,4-tricarboxylate hydro-lyase | H2O + but-1-ene-1,2,4-tricarboxylate <-> (2R)-homocitrate | intracellular | 4.2.1.114, 4.2.1.36, 4.2.1.79 | RCI_RS02940 [RCIX2646] or RCI_RS09385 [RCIX991] | -
2,3,4,5-Tetrahydrodipicolinate:NAD+ oxidoreductase | H(+) + NADH(2-) + (S)-2,3-dihydrodipicolinate <-> (S)-2,3,4,5-tetrahydrodipicolinate(2-) + NAD(+) | intracellular | 1.3.1.26 | dapB [RCIX734] | -
R04336 | H(+) + H2O + (S)-2,3,4,5-tetrahydrodipicolinate(2-) <-> (S)-2-amino-6-oxopimelate | intracellular | 3.5.99.- | - | -
L-aspartate-4-semialdehyde hydro-lyase [adding pyruvate and cyclizing; (2S,4S)-4-hydroxy-2,3,4,5-tetrahydrodipicolinate-forming] | pyruvate + L-aspartate 4-semialdehyde <-> H(+) + H2O + (4S)-4-hydroxy-2,3,4,5-tetrahydro-(2S)-dipicolinate | intracellular | 4.3.3.-, 4.3.3.7 | dapA [RCIX2091] or dapA [RCIX736] or MetaCyc_GH5P_907_MONOMER or MetaCyc_GH5P_1924_MONOMER | -
Homoisocitrate hydro-lyase | H2O + but-1-ene-1,2,4-tricarboxylate <-> (1R,2S)-homoisocitrate | intracellular | 4.2.1.114, 4.2.1.36 | RCI_RS02940 [RCIX2646] or RCI_RS09385 [RCIX991] | -

Genes: RCI_RS06215, MetaCyc_GH5P_1113_MONOMER, asd, MetaCyc_GH5P_2311_MONOMER, MetaCyc_GH5P_1933_MONOMER, RCI_RS14010, MetaCyc_GH5P_2537_MONOMER, RCI_RS05700, dapA, MetaCyc_GH5P_907_MONOMER, MetaCyc_GH5P_1924_MONOMER, dapB, MetaCyc_GH5P_1925_MONOMER, RCI_RS07115, dapF, MetaCyc_GH5P_1008_MONOMER, lysA, MetaCyc_GH5P_1009_MONOMER, RCI_RS02435, RCI_RS02950, RCI_RS02940, RCI_RS09385, RCI_RS02935

Subsystem: Lysine biosynthesis